One subsystem of AGORA2 Salmonella enterica subsp enterica serovar Bareilly str 07 0873, a genome-scale metabolic model of Salmonella enterica subsp enterica serovar Bareilly str 07 0873, version 2.01: 30 reactions and 55 genes.

- 2-Dehydro-3-deoxy-L-pentonate ⇌ glycolaldehyde + Pyruvate in the cytosol. 2-dehydro-3-deoxy-D-pentonate aldolase, encoded by WP_001198748.1.
- 2-Dehydro-3-deoxy-D-fuconate ⇌ (R)-lactaldehyde + Pyruvate in the cytosol. 2-Dehydro-3-deoxy-D-fuconate glycolaldehyde, encoded by WP_001198748.1.
- proton + (R)-lactaldehyde + Nicotinamide adenine dinucleotide - reduced ⇌ (R)-propane-1,2-diol + Nicotinamide adenine dinucleotide in the cytosol. lacaldehyde reductase (R-propane-1,2-diol forming) (EC 1.1.1.77), encoded by WP_000009249.1 or L091_RS0123780 or WP_000013574.1. MetaNetX MNXR30684.
- proton + (R)-lactaldehyde + Nicotinamide adenine dinucleotide phosphate - reduced ⇌ (R)-propane-1,2-diol + Nicotinamide adenine dinucleotide phosphate in the cytosol. Lacaldehyde reductase (R-propane-1,2-diol forming), NADPH (EC 1.1.1.21), encoded by L091_RS0108245. MetaNetX MNXR15079.
- D-ribulose 5-phosphate(2-) ⇌ D-Arabinose 5-phosphate in the cytosol. arabinose-5-phosphate isomerase (EC 5.3.1.13), encoded by L091_RS0121985 or (L091_RS0123550 or L091_RS25655 or WP_071590684.1). MetaNetX MNXR300.
- D-Arabinose + ATP ⇌ ADP + D-Arabinose 5-phosphate + proton in the cytosol. ATP:D-arabinose 5-phosphotransferase, encoded by L091_RS0108650. MetaNetX MNXR8073.
- D-Altronate → 2-Dehydro-3-deoxy-D-gluconate + Water in the cytosol. altronate hydrolase (EC 4.2.1.7), encoded by L091_RS0114575. MetaNetX MNXR686.
- 2-Dehydro-3-deoxy-D-gluconate + ATP → 2-Dehydro-3-deoxy-D-gluconate 6-phosphate + ADP + proton in the cytosol. 2-dehydro-3-deoxygluconokinase (EC 2.7.1.178, 2.7.1.45), encoded by L091_RS0110275.
- 2-Dehydro-3-deoxy-D-gluconate + Nicotinamide adenine dinucleotide ⇌ 2,5-Diketo-3-deoxy-D-gluconate + proton + Nicotinamide adenine dinucleotide - reduced in the cytosol. 2-deoxy-D-gluconate 3-dehydrogenase, encoded by WP_000602475.1 or L091_RS0123555.
- L-arabinose ⇌ L-Ribulose in the cytosol. L-arabinose isomerase (EC 5.3.1.4), encoded by (WP_000151693.1 or L091_RS0105590) or (L091_RS0119940 or L091_RS0112400 or L091_RS0107090 or WP_001170627.1 or L091_RS0118235). MetaNetX MNXR5440.
- 2-Deoxy-D-gluconate + Nicotinamide adenine dinucleotide ⇌ 3-Dehydro-2-deoxy-D-gluconate + proton + Nicotinamide adenine dinucleotide - reduced in the cytosol. 2-deoxy-D-gluconate 3-dehydrogenase, encoded by WP_000602475.1 or L091_RS0123555.
- D-ribose ⇌ D-ribulose in the cytosol. D ribose aldose ketose isomerase, encoded by L091_RS0121340. MetaNetX MNXR71594.
- L-Galactono-1,4-lactone + O2 ⇌ L-ascorbate + Hydrogen peroxide + proton in the cytosol. L-Galactono-1,4-lactone:oxygen 3-oxidoreductase, encoded by WP_000853982.1.
- D-gluconate + Nicotinamide adenine dinucleotide ⇌ 5-Dehydro-D-gluconate + proton + Nicotinamide adenine dinucleotide - reduced in the cytosol. D-Gluconate:NAD+ 5-oxidoreductase, encoded by WP_000998688.1.
- gamma-D-Galactonolactone + Water ⇌ D-Galactonate + proton in the cytosol. D-Galactono-1,4-lactone hydroxyacylhydrolase, encoded by WP_000560527.1.
- ATP + D-Galacturonate ⇌ ADP + D-Galacturonate 1-phosphate in the cytosol. ATP:D-galacturonate 1-phosphotransferase, encoded by WP_000132082.1.
- D-glucuronate ⇌ D-Fructuronate in the cytosol. glucuronate isomerase (D-glucuronate) (EC 5.3.1.12), encoded by L091_RS0122880 or WP_000190182.1. MetaNetX MNXR2849.
- D-Mannonate + Nicotinamide adenine dinucleotide ⇌ D-Fructuronate + proton + Nicotinamide adenine dinucleotide - reduced in the cytosol. Mannonate oxidoreductase (EC 1.1.1.57), encoded by (L091_RS0120205 or WP_001181239.1 or L091_RS0122885 or L091_RS0123215) or (WP_000437131.1 or WP_000379523.1). MetaNetX MNXR3421.
- D-Galacturonate ⇌ D-Tagaturonate in the cytosol. glucuronate isomerase (D-galacturonate) (EC 5.3.1.12), encoded by WP_000190182.1 or L091_RS0122880. MetaNetX MNXR84894.
- 3-keto-L-gulonate-6-phosphate + proton → Carbon dioxide + L-Xylulose 5-phosphate in the cytosol. 3-keto-L-gulonate 6-phosphate decarboxylase (EC 4.1.1.85), encoded by L091_RS0101080. MetaNetX MNXR3177.
- L-Ribulose 5-phosphate ⇌ L-Xylulose 5-phosphate in the cytosol. L-ribulose-5-phosphate 3-epimerase (EC 5.1.3.22, 5.-.-.-), encoded by 1328327.3.2241_38.peg or 1328327.3.230_37.peg or 1328327.3.3670_38.peg or 1328327.3.4197_38.peg. MetaNetX MNXR5347.
- D-Mannonate → 2-Dehydro-3-deoxy-D-gluconate + Water in the cytosol. D-mannonate hydrolyase (EC 4.2.1.8), encoded by L091_RS0122890 or WP_000815487.1. MetaNetX MNXR3617.
- ATP + D-ribulose 5-phosphate(2-) ⇌ ADP + proton + D-Ribulose 1,5-bisphosphate in the cytosol. ATP:D-ribulose-5-phosphate 1-phosphotransferase (EC 2.7.1.19), encoded by WP_001274690.1 or L091_RS0100170. MetaNetX MNXR8268.
- L-Ribulose 5-phosphate ⇌ D-xylulose 5-phosphate(2-) in the cytosol. L-ribulose-phosphate 4-epimerase (EC 5.1.3.4), encoded by WP_000888684.1 or WP_000893168.1 or L091_RS0105585. MetaNetX MNXR4588.
- ATP + L-xylulose ⇌ ADP + proton + L-Xylulose 1-phosphate in the cytosol. Rhamnulokinase (EC 2.7.1.5), encoded by L091_RS0118360 or WP_000143957.1. MetaNetX MNXR73818.
- UDPglucose ⇌ Water + UDP-4-dehydro-6-deoxy-D-glucose in the cytosol. UDP-glucose 4,6-hydro-lyase (UDP-4-dehydro-6-deoxy-D-glucose-forming), encoded by WP_000815487.1 or L091_RS0122890.
- Water + 2 Nicotinamide adenine dinucleotide + UDPglucose ⇌ 3 proton + 2 Nicotinamide adenine dinucleotide - reduced + UDP-D-glucuronate in the cytosol. UDPglucoseNAD+ oxidoreductase (EC 1.1.1.22), encoded by L091_RS0112380 or WP_000704825.1. MetaNetX MNXR70030.
- aldehydo-D-xylose ⇌ D-xylulose in the cytosol. xylose isomerase (EC 5.3.1.5), encoded by (WP_001149565.1 or L091_RS0110020) or (WP_000790025.1 or L091_RS0103405). MetaNetX MNXR93714.
- 3-dehydro-L-gulonate + Nicotinamide adenine dinucleotide phosphate ⇌ (4R,5S)-4,5,6-trihydroxy-2,3-dioxohexanoate + proton + Nicotinamide adenine dinucleotide phosphate - reduced in the cytosol. 3-Dehydro-L-gulonate:NAD+ 2-oxidoreductase (EC 1.1.1.130), encoded by L091_RS0109980 or L091_RS0109980. MetaNetX MNXR5409.
- (4R,5S)-4,5,6-trihydroxy-2,3-dioxohexanoate + proton + Nicotinamide adenine dinucleotide - reduced → 3-dehydro-L-gulonate + Nicotinamide adenine dinucleotide in the cytosol. 2,3 dioxo-L-gulonate reductase (EC 1.1.1.-), encoded by L091_RS0109980 or L091_RS0109980. MetaNetX MNXR1722.

Genes: WP_001198748.1, L091_RS0109980, L091_RS0121985, L091_RS0123550, L091_RS25655, WP_071590684.1, L091_RS0114575, L091_RS0108650, WP_000151693.1, L091_RS0105590, L091_RS0119940, L091_RS0112400, L091_RS0107090, WP_001170627.1, L091_RS0118235, L091_RS0110275, WP_000602475.1, L091_RS0123555, L091_RS0121340, WP_000853982.1, WP_000998688.1, WP_000560527.1, WP_000132082.1, L091_RS0122880, WP_000190182.1, L091_RS0101080, WP_000009249.1, L091_RS0123780, WP_000013574.1, L091_RS0108245, L091_RS0120205, WP_001181239.1, L091_RS0122885, L091_RS0123215, WP_000437131.1, WP_000379523.1, L091_RS0122890, WP_000815487.1, WP_001274690.1, L091_RS0100170, 1328327.3.2241_38.peg, 1328327.3.230_37.peg, 1328327.3.3670_38.peg, 1328327.3.4197_38.peg, WP_000888684.1, WP_000893168.1, L091_RS0105585, L091_RS0118360, WP_000143957.1, L091_RS0112380, WP_000704825.1, WP_001149565.1, L091_RS0110020, WP_000790025.1, L091_RS0103405

Subsystem: Pentose and glucuronate interconversions